Reactions with no subsystem in Staphylococcus aureus subsp aureus WBG10049
Subsystem of AGORA2 Staphylococcus aureus subsp aureus WBG10049, a genome-scale metabolic model of Staphylococcus aureus subsp aureus WBG10049, version 2.01. It holds 13 reactions and 19 genes.

- ADP [cytosol] + 4 proton [extracellular space] + hydrogenphosphate [cytosol] -> ATP [cytosol] + Water [cytosol] + 3 proton [cytosol]. ATP synthase (four protons for one ATP) (EC 3.6.3.14), encoded by SAXG_RS14245 and unknown gene and SAXG_RS14240 and SAXG_RS14250 and unknown genes and SAXG_RS14230 and SAXG_RS14235.
- 2 proton [cytosol] + 0.5 O2 [cytosol] + Ubiquinol-8 [cytosol] -> Water [cytosol] + 2 proton [extracellular space] + Ubiquinone-8 [cytosol]. cytochrome oxidase bd (ubiquinol-8: 2 protons) (EC 1.10.3.14), encoded by 585160.3.549.peg or 585160.3.550.peg.
- Hydrogen [cytosol] + 2 proton [cytosol] + Ubiquinone-8 [cytosol] -> 2 proton [extracellular space] + Ubiquinol-8 [cytosol]. hydrogenase (ubiquinone-8: 2 protons) (EC 1.12.99.6), encoded by unknown genes and SAXG_RS09195.
- proton + Nicotinamide adenine dinucleotide - reduced + Ubiquinone-8 -> Nicotinamide adenine dinucleotide + Ubiquinol-8 in the cytosol. NADH dehydrogenase (ubiquinone-8 ) (EC 1.6.5.3), encoded by (SAXG_RS08455 or SAXG_RS08470) or SAXG_RS19070.
- 2 proton [cytosol] + Nitrate [cytosol] + Ubiquinol-8 [cytosol] -> Water [cytosol] + 2 proton [extracellular space] + Nitrite [cytosol] + Ubiquinone-8 [cytosol]. Nitrate reductase (Ubiquinol-8) (EC 1.7.99.4), encoded by 585160.3.2214_3.peg or 585160.3.2215_4.peg or 585160.3.2216_2.peg or 585160.3.2217_1.peg.
- 4 proton [cytosol] + Menaquinol 8 [cytosol] + 0.5 O2 [cytosol] -> Water [cytosol] + 4 proton [extracellular space] + Menaquinone 8 [cytosol]. Cytochrome oxidase, proton pump (Menaquinol) (EC 1.10.3.12), encoded by 585160.3.520_10.peg or 585160.3.521_9.peg or 585160.3.522_11.peg or 585160.3.523_12.peg.
- proton + Menaquinone 8 + Nicotinamide adenine dinucleotide - reduced -> Menaquinol 8 + Nicotinamide adenine dinucleotide in the cytosol. NADH dehydrogenase (menaquinone-8 & 0 protons) (EC 1.6.5.3), encoded by (SAXG_RS08470 or SAXG_RS08455) or SAXG_RS19070.
- 2 proton [cytosol] + Menaquinol 8 [cytosol] + 0.5 O2 [cytosol] -> Water [cytosol] + 2 proton [extracellular space] + Menaquinone 8 [cytosol]. cytochrome oxidase bd (menaquinol-8: 2 protons) (EC 1.10.3.12), encoded by 585160.3.549.peg or 585160.3.550.peg.
- 0.0079397 10-Formyltetrahydrofolate + 0.0079397 2-Demethylmenaquinone 8 + 0.0079397 5-Methyltetrahydrofolate + 0.0079397 acyl carrier protein + 0.0018061 Peptidoglycan polymer (n subunits) + 0.0079397 Adenosylcobalamin + 0.0018061 Anteisoheptadecanoyllipoteichoic acid (n=24), linked, unsubstituted + 0.0018061 Anteisoheptadecanoyllipoteichoic acid (n=24), linked, N-acetyl-D-glucosamine + 0.0018061 Anteisoheptadecanoyllipoteichoic acid (n=24), linked, D-alanine substituted + 0.0018061 Anteisoheptadecanoyllipoteichoic acid (n=24), linked, glucose substituted + 0.26756 L-alanine + 0.0079397 S-Adenosyl-L-methionine + 0.1934 L-arginine + 0.14833 L-asparagine + 0.14833 L-aspartate + 41.2914 ATP + 0.0079397 calcium(2+) + 0.0079397 Chloride + 0.0085871 cardiolipin (tetraoctadecanoyl, n-C18:0) + 0.0085871 cardiolipin (14-methyl-hexadecanoyl, anteiso-C17) + 0.0085871 cardiolipin (15-methyl-hexadecanoyl, iso-C17) + 0.0079397 Coenzyme A + 0.0079397 Co2+ + 0.026124 CTP + 0.0079397 Cu2+ + 0.056954 L-cysteine + 0.017928 dATP + 0.0089504 dCTP + 0.0089504 dGTP + DNA replication + 0.017928 dTTP + 0.0079397 Flavin adenine dinucleotide oxidized + 0.0079397 Fe2+ + 0.0079397 Fe3+ + 0.261 L-glutamine + 0.261 L-glutamate + 0.40933 Glycine + 0.0018061 glycerol teichoic acid (n=45), linked, unsubstituted + 0.0018061 glycerol teichoic acid (n=45), linked, D-ala substituted + 0.0018061 glycerol teichoic acid (n=45), linked, glucose substituted + 0.0079397 Reduced glutathione + 0.042403 GTP + 41.257 proton + 0.081948 L-histidine + 0.0018061 Isoheptadecanoyllipoteichoic acid (n=24), linked, unsubstituted + 0.0018061 Isoheptadecanoyllipoteichoic acid (n=24), linked, N-acetyl-D-glucosamine + 0.0018061 Isoheptadecanoyllipoteichoic acid (n=24), linked, D-alanine substituted + 0.0018061 Isoheptadecanoyllipoteichoic acid (n=24), linked, glucose substituted + 0.27043 L-isoleucine + 0.0079397 potassium + 0.34746 L-leucine + 0.3237 L-lysine + 0.1135 L-methionine + 0.0079397 magnesium + 0.0079397 Mn2+ + 0.0079397 Menaquinone 8 + 0.0079397 Nicotinamide adenine dinucleotide + 0.0079397 Nicotinamide adenine dinucleotide phosphate + 0.0085871 phosphatidylethanolamine (dioctadecanoyl, n-C18:0) + 0.0085871 Phosphatidylethanolamine (14-methyl-hexadecanoyl, anteiso-C17) + 0.0085871 Phosphatidylethanolamine (15-methyl-hexadecanoyl, iso-C17) + 0.0085871 Phosphatidylglycerol (dioctadecanoyl, n-C18:0) + 0.0085871 Phosphatidylglycerol (14-methyl-hexadecanoyl, anteiso-C17) + 0.0085871 Phosphatidylglycerol (15-methyl-hexadecanoyl, iso-C17) + 0.17619 L-phenylalanine + 0.0079397 Protoheme + 0.16103 L-proline + Protein biosynthesis + 0.0079397 Putrescine + 0.0079397 Pyridoxal 5-phosphate + 0.0079397 Ubiquinone-8 + 0.0079397 Riboflavin + RNA transcription + 0.21675 L-serine + 0.0079397 Siroheme + 0.0079397 sulfate + 0.0079397 Spermidine + 0.0018061 Stearoyllipoteichoic acid (n=24), linked, unsubstituted + 0.0018061 Stearoyllipoteichoic acid (n=24), linked, N-acetyl-D-glucosamine + 0.0018061 Stearoyllipoteichoic acid (n=24), linked, D-alanine substituted + 0.0018061 Stearoyllipoteichoic acid (n=24), linked, glucose substituted + 0.0018061 minor teichoic acid (acetylgalactosamine glucose phosphate, n=30) + 0.001806 teichuronic acid (GlcA + GalNac, 45 repeating unit) + 0.0079397 5,6,7,8-Tetrahydrofolate + 0.0079397 Thiamine diphosphate + 0.18684 L-threonine + 0.054496 L-tryptophan + 0.11104 L-tyrosine + 0.0018061 Undecaprenyl diphosphate + 0.001806 UDP-D-glucuronate + 0.028225 UTP + 0.30772 L-valine + 0.0079397 Zinc -> 0.0072242 Peptidoglycan polymer (n-1 subunits) + 41.257 ADP + 0.0079397 apoprotein + Produced biomass + 0.0079397 Cobinamide + 0.0079397 5,6-Dimethylbenzimidazole + 45.354 Water + 41.2491 hydrogenphosphate + 0.1849 Diphosphate in the cytosol. bio1, no gene assigned.
- 2 proton [cytosol] + Menaquinol 8 [cytosol] + Nitrate [cytosol] -> Water [cytosol] + 2 proton [extracellular space] + Menaquinone 8 [cytosol] + Nitrite [cytosol]. Nitrate reductase (Menaquinol-8) (EC 1.7.99.4), encoded by 585160.3.2214_3.peg or 585160.3.2215_4.peg or 585160.3.2216_2.peg or 585160.3.2217_1.peg.
- proton + Menaquinol 8 + Trimethylamine N-oxide -> Water + Menaquinone 8 + trimethylamine in the cytosol. Trimethylamine N-oxide reductase (menaquinol 8) (EC 1.6.6.9), no gene assigned.
- 2-Demethylmenaquinone 8 + proton + Nicotinamide adenine dinucleotide - reduced -> 2-Demethylmenaquinol 8 + Nicotinamide adenine dinucleotide in the cytosol. NADH dehydrogenase (demethylmenaquinone-8 & 0 protons) (EC 1.6.5.3), encoded by (SAXG_RS08470 or SAXG_RS08455) or SAXG_RS19070.
- 2-Demethylmenaquinol 8 + proton + Trimethylamine N-oxide -> 2-Demethylmenaquinone 8 + Water + trimethylamine in the cytosol. Trimethylamine N-oxide reductase (demethylmenaquinol 8) (EC 1.6.6.9), no gene assigned.